One subsystem of 23_shewanella_colwelliana_gca_001735525 (hariszaf/metabolic_toy_model), a genome-scale metabolic model of an organism or community that the file does not name: 26 reactions and 32 genes.
The model file names no subsystems; reactions are grouped by the subsystem or pathway that their identifiers have in BiGG, VMH, KEGG or MetaCyc, so a group may be only a fragment of its pathway.

1. ATP:L-aspartate 4-phosphotransferase, EC 2.7.2.4
   ATP + L-Aspartate <-> ADP + 4-Phospho-L-aspartate  (cytosol)
   Genes: ENSB:hlgUlbjZOBhwJjN or ENSB:F_bVAuUqTvgKouD or ENSB:8SGwnd7ALKyO7Gb

2. L-Aspartate-4-semialdehyde:NADP+ oxidoreductase (phosphorylating), EC 1.2.1.11
   NADPH + H+ + 4-Phospho-L-aspartate -> NADP + Phosphate + L-Aspartate4-semialdehyde  (cytosol)
   Genes: ENSB:HiqDfBne11n5Npu

3. L-Homoserine:NAD+ oxidoreductase, EC 1.1.1.3
   NAD + L-Homoserine <-> NADH + H+ + L-Aspartate4-semialdehyde  (cytosol)
   Genes: ENSB:hlgUlbjZOBhwJjN or ENSB:F_bVAuUqTvgKouD

4. L-Homoserine:NADP+ oxidoreductase, EC 1.1.1.3
   NADP + L-Homoserine <-> NADPH + H+ + L-Aspartate4-semialdehyde  (cytosol)
   Genes: ENSB:hlgUlbjZOBhwJjN or ENSB:F_bVAuUqTvgKouD

5. ATP:(R)-glycerate 3-phosphotransferase, EC 2.7.1.31
   ATP + Glycerate -> ADP + H+ + 3-Phosphoglycerate  (cytosol)
   Genes: ENSB:VdmJyON9qjGxBR9

6. 3-Phospho-D-glycerate:NAD+ 2-oxidoreductase, EC 1.1.1.95
   NAD + 3-Phosphoglycerate <-> NADH + H+ + 3-Phosphonooxypyruvate  (cytosol)
   Genes: ENSB:33wOcsiVXoQISYp or ENSB:6VJ-2C31i_m5bPT or ENSB:Q7JvybH9ZBJHVzc

7. 3-Phosphoserine:2-oxoglutarate aminotransferase, EC 2.6.1.52
   2-Oxoglutarate + phosphoserine <-> L-Glutamate + 3-Phosphonooxypyruvate  (cytosol)
   Genes: ENSB:pIta9uz38VTM8zk

8. Aminoacetone:oxygen oxidoreductase(deaminating)(flavin-containing), EC 1.4.3.21, 1.4.3.4
   H2O + O2 + Aminoacetone -> NH3 + H2O2 + 2-Oxopropanal  (cytosol)
   Genes: ENSB:Hod7L3WHht9OQZM

9. ATP:L-homoserine O-phosphotransferase, EC 2.7.1.39
   ATP + L-Homoserine -> ADP + H+ + O-Phospho-L-homoserine  (cytosol)
   Genes: ENSB:S89gP573fIe__aB

10. O-phospho-L-homoserine phosphate-lyase (adding water;L-threonine-forming), EC 4.2.3.1, 4.2.99.2
   H2O + O-Phospho-L-homoserine -> Phosphate + L-Threonine  (cytosol)
   Genes: ENSB:qzJ8FoS1HFy5mHC

11. L-threonine ammonia-lyase (2-oxobutanoate-forming), EC 4.3.1.19
   L-Threonine -> NH3 + 2-Oxobutyrate  (cytosol)
   Genes: ENSB:oQlKAvpgRGr7Whq

12. L-Threonine:NAD+ oxidoreductase, EC 1.1.1.103
   NAD + L-Threonine <-> NADH + H+ + L-2-Amino-acetoacetate  (cytosol)
   Genes: ENSB:KQqwDbdcdLlxpVE

13. L-threonine acetaldehyde-lyase (glycine-forming), EC 4.1.2.5
   L-Threonine <-> Glycine + Acetaldehyde  (cytosol)
   Genes: ENSB:jgp8ECv2ON6ts80

14. 5,10-Methylenetetrahydrofolate:glycine hydroxymethyltransferase, EC 2.1.2.1
   H2O + Glycine + 5-10-Methylenetetrahydrofolate <-> L-Serine + Tetrahydrofolate  (cytosol)
   Genes: ENSB:IwulLPHHdDVJtSj

15. L-serine ammonia-lyase, EC 4.2.1.13, 4.3.1.17, 4.3.1.19
   L-Serine -> NH3 + Pyruvate  (cytosol)
   Genes: ((ENSB:jjoyd5LF_lPzL3X or ENSB:8gZK-9bP5gM0oeB) and (ENSB:jjoyd5LF_lPzL3X or ENSB:8gZK-9bP5gM0oeB)) or ENSB:oQlKAvpgRGr7Whq

16. L-Serine:pyruvate aminotransferase, EC 2.6.1.51
   Pyruvate + L-Serine <-> L-Alanine + Hydroxypyruvate  (cytosol)
   Genes: ENSB:TUqqBmgK5misPrz

17. L-serine hydro-lyase [adding 1-C-(indol-3-yl)glycerol 3-phosphate; L-tryptophan and glyceraldehyde-3-phosphate-forming], EC 4.2.1.20
   L-Serine + Indoleglycerol phosphate -> H2O + L-Tryptophan + Glyceraldehyde3-phosphate  (cytosol)
   Genes: ENSB:I_tbjsxSABVatCD and ENSB:hgqMsN1nxjdlEys

18. S-aminomethyldihydrolipoylprotein:(6S)-tetrahydrofolate aminomethyltransferase (ammonia-forming), EC 2.1.2.10
   Tetrahydrofolate + S-Aminomethyldihydrolipoylprotein -> NH3 + 5-10-Methylenetetrahydrofolate + Dihydrolipolprotein  (cytosol)
   Genes: ENSB:eKGwYGnvxTp4gEo and ENSB:2hbObtLax1vw-Xa

19. dihydrolipoylprotein:NAD+ oxidoreductase, EC 1.8.1.4
   NAD + Dihydrolipolprotein <-> NADH + H+ + Lipoylprotein  (cytosol)
   Genes: ENSB:1v1InU3HHsrOpqe

20. glycine:lipoylprotein oxidoreductase (decarboxylating and acceptor-aminomethylating), EC 1.4.4.2
   Glycine + H+ + Lipoylprotein -> CO2 + S-Aminomethyldihydrolipoylprotein  (cytosol)
   Genes: ENSB:iG7ZhUVEC9yJyNU

21. L-Allothreonine acetaldehyde-lyase, EC 4.1.2.48, 4.1.2.49, 4.1.2.5
   L-Allothreonine <-> Glycine + Acetaldehyde  (cytosol)
   Genes: ENSB:jgp8ECv2ON6ts80

22. Acetyl-CoA:glycine C-acetyltransferase, EC 2.3.1.29
   Acetyl-CoA + Glycine -> CoA + L-2-Amino-acetoacetate  (cytosol)
   Genes: ENSB:M5qoglsMmwVjKuo

23. O-phospho-L-serine phosphohydrolase, EC 3.1.3.3
   H2O + phosphoserine -> Phosphate + L-Serine  (cytosol)
   Genes: ENSB:U8x27ZvyLZZfJoD

24. choline dehydrogenase, EC 1.1.1.1
   NAD + Choline <-> NADH + H+ + Betaine aldehyde  (cytosol)
   Genes: ENSB:3C6sEawVKC8x6zz or ENSB:JawALSFmf_dwHxc or ENSB:9HXfs8MkvGIgCUU or ENSB:_N6qSEh2Qcoq-2M

25. p-cumic alcohol:NAD+ oxidoreductase, EC 1.2.1.8
   H2O + NAD + Betaine aldehyde -> NADH + 2 H+ + BET  (cytosol)
   Genes: ENSB:XXuy_Rw6AyTrs65

26. p-Cumic alcohol:NADP+ oxidoreductase, EC 1.2.1.8
   H2O + NADP + Betaine aldehyde -> NADPH + 2 H+ + BET  (cytosol)
   Genes: ENSB:XXuy_Rw6AyTrs65

Subsystem: Glycine, serine and threonine metabolism